A KEGG organism pathway
Organism: Francisella philomiragia O#319-029 (Prokaryotes > Bacteria > other Gammaproteobacteria > Francisella)
Derived from the reference map by orthology, which does not show that the pathway is active here.

[Reactions]
* 5-Carboxymethyl-2-hydroxymuconate <=> 5-Carboxy-2-oxohept-3-enedioate (R04379, EC 5.3.3.10). Catalysed by 5-carboxymethyl-2-hydroxymuconate isomerase: BF30_931.
* 2-Carboxy-2,5-dihydro-5-oxofuran-2-acetate => 2-Oxo-2,3-dihydrofuran-5-acetate. 2-Carboxy-2,5-dihydro-5-oxofuran-2-acetate <=> 2-Oxo-2,3-dihydrofuran-5-acetate + CO2 (R03470, EC 4.1.1.44). Catalysed by 4-carboxymuconolactone decarboxylase: BF30_321.
* 1-Hydroxymethylnaphthalene => 1-Naphthaldehyde. 1-Hydroxymethylnaphthalene + NAD+ <=> 1-Naphthaldehyde + NADH + H+ (R06917, EC 1.1.1.1). Catalysed by S-(hydroxymethyl)glutathione dehydrogenase / alcohol dehydrogenase: BF30_619.
* (2-Naphthyl)methanol => 2-Naphthaldehyde. (2-Naphthyl)methanol + NAD+ <=> 2-Naphthaldehyde + NADH + H+ (R06927, EC 1.1.1.1). Catalysed by S-(hydroxymethyl)glutathione dehydrogenase / alcohol dehydrogenase: BF30_619.

The pathway described above: Degradation of aromatic compounds - Francisella philomiragia O#319-029
KEGG pathway fpi01220
Class: Pathway map
